Gut microbiome atlas model msp_0380: Butanoate metabolism
Organism: Streptococcus salivarius (metagenomic species pangenome msp_0380)
9 reactions.
The model file names no subsystems; reactions are grouped by the subsystem or pathway that their identifiers have in BiGG, VMH, KEGG or MetaCyc, so a group may be only a fragment of its pathway.

1. Butanoyl-CoA:orthophosphate butanoyltransferase (rxn00871), EC 2.3.1.19
   Phosphate + H+ + Butyryl-CoA <=> CoA + Butanoylphosphate  (cytosol)

2. Acetoacetyl-CoA hydrolase (rxn00989), EC 3.1.2.11
   H2O + Acetoacetyl-CoA => CoA + H+ + Acetoacetate  (cytosol)

3. 4-Hydroxybutanoate:NAD+ oxidoreductase (rxn01201), EC 1.1.1.61
   NADH + H+ + 4-Oxobutanoate => NAD + 4-Hydroxybutanoate  (cytosol)

4. Acetoin:NAD+ oxidoreductase (rxn01685), EC 1.1.1.5, 1.1.1.4
   NADH + H+ + DTYL => NAD + ACTN  (cytosol)

5. rxn02527, EC 1.1.1.-
   NADH + H+ + Butanal => NAD + n-Butanol  (cytosol)

6. rxn02528, EC 1.1.1.-
   NADPH + H+ + Butanal <=> NADP + n-Butanol  (cytosol)

7. rxn02768, EC 4.2.1.-
   H2O + Glutaconyl-1-CoA <=> 2-Hydroxyglutaryl-CoA  (cytosol)

8. (E)-Glutaconate CoA-transferase (rxn02810), EC 2.8.3.12
   Acetyl-CoA + 2-Hydroxyglutarate <=> Acetate + 2-Hydroxyglutaryl-CoA  (cytosol)

9. 3-Butyn-1-al:NAD+ oxidoreductase (rxn03468), EC 1.2.1.3
   H2O + NAD + 3-Butyn-1-al => NADH + 2 H+ + 3-Butynoate  (cytosol)